A KEGG organism pathway
Organism: Leishmania sp. Ghana 2012 LV757 (Eukaryotes > Protists > Euglenozoa > Kinetoplasts)
Genes are placed on KEGG's reference pathway by orthology. The organism may not use every step.

Reaction sequence 1:
1. Tetrahydrofolate <=> 5,10-Methylenetetrahydrofolate. 5,10-Methylenetetrahydrofolate + Glycine + H2O <=> Tetrahydrofolate + L-Serine (R00945, EC 2.1.2.1). Catalysed by glycine hydroxymethyltransferase: GH5_04125 (94179576), GH5_05655 (94181013).
2. 5,10-Methylenetetrahydrofolate <=> 5,10-Methenyltetrahydrofolate. 5,10-Methylenetetrahydrofolate + NADP+ <=> 5,10-Methenyltetrahydrofolate + NADPH (R01220, EC 1.5.1.5). Catalysed by methylenetetrahydrofolate dehydrogenase (NADP+) / methenyltetrahydrofolate cyclohydrolase / formyltetrahydrofolate synthetase: GH5_02817 (94178318).
3. 5,10-Methenyltetrahydrofolate <=> 10-Formyltetrahydrofolate. 5,10-Methenyltetrahydrofolate + H2O <=> 10-Formyltetrahydrofolate + H+ (R01655, EC 3.5.4.9). Catalysed by methylenetetrahydrofolate dehydrogenase (NADP+) / methenyltetrahydrofolate cyclohydrolase / formyltetrahydrofolate synthetase: GH5_02817.
4. 10-Formyltetrahydrofolate <=> Tetrahydrofolate. Tetrahydrofolate + Formate + ATP <=> ADP + Orthophosphate + 10-Formyltetrahydrofolate (R00943, EC 6.3.4.3). Catalysed by methylenetetrahydrofolate dehydrogenase (NADP+) / methenyltetrahydrofolate cyclohydrolase / formyltetrahydrofolate synthetase: GH5_02817.

Reaction sequence 2:
1. L-Methionine => S-Adenosyl-L-methionine. Orthophosphate + Diphosphate + S-Adenosyl-L-methionine <=> ATP + L-Methionine + H2O (R00177, EC 2.5.1.6). Catalysed by S-adenosylmethionine synthetase: GH5_02924 (94178423).
2. S-Adenosyl-L-methionine => S-Adenosyl-L-homocysteine. S-Adenosyl-L-methionine + DNA cytosine <=> S-Adenosyl-L-homocysteine + 5-Methylcytosine in DNA (R04858, EC 2.1.1.37). Catalysed by DNA (cytosine-5)-methyltransferase 1: GH5_04336 (94179776).
3. S-Adenosyl-L-homocysteine => L-Homocysteine. S-Adenosyl-L-homocysteine + H2O <=> Adenosine + L-Homocysteine (R00192, EC 3.13.2.1). Catalysed by adenosylhomocysteinase: GH5_00430 (94176075).
4. L-Serine + L-Homocysteine => L-Cystathionine. L-Serine + L-Homocysteine <=> L-Cystathionine + H2O (R01290, EC 4.2.1.22). Catalysed by cystathionine beta-synthase: GH5_06735 (94182022).

Further reactions:
- 5-Methyltetrahydrofolate <=> Tetrahydrofolate. 5-Methyltetrahydrofolate + L-Homocysteine <=> Tetrahydrofolate + L-Methionine (R00946, EC 2.1.1.13). Catalysed by 5-methyltetrahydrofolate--homocysteine methyltransferase: GH5_06439 (94181745).
- Tetrahydrofolate <=> 5,10-Methylenetetrahydrofolate. [Protein]-S8-aminomethyldihydrolipoyllysine + Tetrahydrofolate <=> Dihydrolipoylprotein + 5,10-Methylenetetrahydrofolate + Ammonia (R04125, EC 2.1.2.10). Catalysed by glycine cleavage system T protein (aminomethyltransferase): GH5_00419 (94176064).
- 5,10-Methylenetetrahydrofolate <=> Dihydrofolate. dUMP + 5,10-Methylenetetrahydrofolate <=> Dihydrofolate + dTMP (R02101, EC 2.1.1.45). Catalysed by dihydrofolate reductase / thymidylate synthase: GH5_08135 (94183348).
- Dihydrofolate <=> Tetrahydrofolate. Tetrahydrofolate + NAD+ <=> Dihydrofolate + NADH + H+ (R00936, EC 1.5.1.3). Catalysed by dihydrofolate reductase / thymidylate synthase: GH5_08135.
- Dihydrofolate <=> Tetrahydrofolate. Tetrahydrofolate + NADP+ <=> Dihydrofolate + NADPH + H+ (R00939, EC 1.5.1.3). Catalysed by dihydrofolate reductase / thymidylate synthase: GH5_08135.
- 5,10-Methenyltetrahydrofolate => Folinic acid. Folinic acid <=> 5,10-Methenyltetrahydrofolate + H2O (R02300, EC 2.1.2.10). Catalysed by glycine cleavage system T protein (aminomethyltransferase): GH5_00419.
- Folate => Tetrahydrofolate. Tetrahydrofolate + 2 NAD+ <=> Folate + 2 NADH + 2 H+ (R00937, EC 1.5.1.3). Catalysed by dihydrofolate reductase / thymidylate synthase: GH5_08135.
- Folate => Tetrahydrofolate. Tetrahydrofolate + 2 NADP+ <=> Folate + 2 NADPH + 2 H+ (R00940, EC 1.5.1.3). Catalysed by dihydrofolate reductase / thymidylate synthase: GH5_08135.
- Folate <=> Dihydrofolate. Dihydrofolate + NAD+ <=> Folate + NADH + H+ (R02235, EC 1.5.1.3). Catalysed by dihydrofolate reductase / thymidylate synthase: GH5_08135.
- Folate <=> Dihydrofolate. Dihydrofolate + NADP+ <=> Folate + NADPH + H+ (R02236, EC 1.5.1.3). Catalysed by dihydrofolate reductase / thymidylate synthase: GH5_08135.

Other genes on the map:
- GH5_05000 (94180411): glycine cleavage system P protein (glycine dehydrogenase) [K00281; EC 1.4.4.2]
- GH5_01626 (94177205): dihydrolipoyl dehydrogenase [K00382; EC 1.8.1.4]
- GH5_01643 (94177220): dihydrolipoyl dehydrogenase [K00382; EC 1.8.1.4]
- GH5_01656 (94177232): dihydrolipoyl dehydrogenase [K00382; EC 1.8.1.4]
- GH5_03317 (94178805): dihydrolipoyl dehydrogenase [K00382; EC 1.8.1.4]
- GH5_03755 (94179218): dihydrolipoyl dehydrogenase [K00382; EC 1.8.1.4]
- GH5_01276 (94176883): glycine cleavage system H protein [K02437]

Name of this pathway: One carbon pool by folate - Leishmania sp. Ghana 2012 LV757
KEGG pathway leis00670
Class: Metabolism > Metabolism of cofactors and vitamins

Modules complete in this genome:
- Methionine degradation (M00035)
- C1-unit interconversion, eukaryotes (M00141)
- Glycine cleavage system (M00621)
